Pathway: Vancomycin resistance - Nostoc sp. PCC 7107
KEGG pathway nos01502
Organism: Nostoc sp. PCC 7107 (Prokaryotes > Bacteria > Cyanobacteriota > Nostoc)
Derived from the reference map by orthology, which does not show that the pathway is active here.
Class: Human Diseases > Drug resistance: antimicrobial

## Genes
  Nos7107_1666: peptidase M15D vanX D-ala-D-ala dipeptidase [K08641; EC 3.4.13.22]
  Nos7107_0678: D-alanine--D-alanine ligase [K01921; EC 6.3.2.4]
  Nos7107_4397: alanine racemase [K01775; EC 5.1.1.1]
  Nos7107_1807: UDP-N-acetylmuramoyl-tripeptide--D-alanyl-D-alanine ligase [K01929; EC 6.3.2.10]
  Nos7107_0910: Phospho-N-acetylmuramoyl-pentapeptide-transferase [K01000; EC 2.7.8.13]
  Nos7107_4499: UDP-N-acetylglucosamine--N-acetylmuramyl-(pentapeptide) pyrophosphoryl-undecaprenol N-acetylglucosamine transferase [K02563; EC 2.4.1.227]
  Nos7107_1876: D-Ala-D-Ala carboxypeptidase [K07260; EC 3.4.17.14]
